# Cardiolipin Biosynthesis CL(10:0/11:0/i-22:0/25:0) (SMP0176424, PW178116)

Organism: Homo sapiens
Category: Metabolic

## Description
Cardiolipin (CL) is an important component of the inner mitochondrial membrane where it constitutes about 20% of the total lipid composition. It is essential for the optimal function of numerous enzymes that are involved in mitochondrial energy metabolism (Wikipedia). Cardiolipin biosynthesis occurs mainly in the mitochondria, but there also exists an alternative synthesis route for CDP-diacylglycerol that takes place in the endoplasmic reticulum. This second route may supplement this pathway. All membrane-localized enzymes are coloured dark green in the image. First, dihydroxyacetone phosphate (or glycerone phosphate) from glycolysis is used by the cytosolic enzyme glycerol-3-phosphate dehydrogenase [NAD(+)] to synthesize sn-glycerol 3-phosphate. Second, the mitochondrial outer membrane enzyme glycerol-3-phosphate acyltransferase esterifies an acyl-group to the sn-1 position of sn-glycerol 3-phosphate to form 1-acyl-sn-glycerol 3-phosphate (lysophosphatidic acid or LPA). Third, the enzyme 1-acyl-sn-glycerol-3-phosphate acyltransferase converts LPA into phosphatidic acid (PA or 1,2-diacyl-sn-glycerol 3-phosphate) by esterifying an acyl-group to the sn-2 position of the glycerol backbone. PA is then transferred to the inner mitochondrial membrane to continue cardiolipin synthesis. Fourth, magnesium-dependent phosphatidate cytidylyltransferase catalyzes the conversion of PA into CDP-diacylglycerol. Fifth, CDP-diacylglycerol--glycerol-3-phosphate 3-phosphatidyltransferase synthesizes phosphatidylglycerophosphate (PGP). Sixth, phosphatidylglycerophosphatase and protein-tyrosine phosphatase dephosphorylates PGP to form phosphatidylglycerol (PG). Last, cardiolipin synthase catalyzes the synthesis of cardiolipin by transferring a phosphatidyl group from a second CDP-diacylglycerol to PG. It requires a divalent metal cation cofactor.

## References
PMID 16678169, PMID 21173190, PMID 22409430, PMID 18238778, PMID 16460752, PMID 24549054, PMID 7772607, PMID 14702039, PMID 17974005